One subsystem of Lactobacillus plantarum strain FBR6 (Tjmoutinho/Lactobacillus), a genome-scale metabolic model of Lactiplantibacillus plantarum: 16 reactions and 23 genes.
The model file names no subsystems; reactions are grouped by the subsystem or pathway that their identifiers have in BiGG, VMH, KEGG or MetaCyc, so a group may be only a fragment of its pathway.

1. UDPglucose 4-epimerase, EC 5.1.3.2
   UDP-glucose <=> UDP-galactose  (cytosol)
   Genes: 1590_._198_._peg_._1547 or 1590_._198_._peg_._1843 or 1590_._198_._peg_._2922 or 1590_._198_._peg_._673

2. UDP-D-galactopyranose furanomutase, EC 5.4.99.9
   UDP-galactose <=> UDP-D-galacto-1,4-furanose  (cytosol)
   Genes: 1590_._198_._peg_._1335 or 1590_._198_._peg_._2567 or 1590_._198_._peg_._2943

3. UTP:alpha-D-galactose-1-phosphate uridylyltransferase, EC 2.7.7.10
   UTP + D-Galactose 1-phosphate <=> PPi + UDP-galactose  (cytosol)
   Genes: 1590_._198_._peg_._1842 or 1590_._198_._peg_._232

4. D-Galactose 6-phosphate ketol-isomerase, EC 5.3.1.26
   6-Phospho-D-galactose <=> D-Tagatose 6-phosphate  (cytosol)
   Genes: 1590_._198_._peg_._1897

5. UTP:D-Tagatose 6-phosphate 1-phosphotransferase, EC 2.7.1.11
   UTP + D-Tagatose 6-phosphate <=> UDP + H+ + D-Tagatose 1,6-biphosphate  (cytosol)
   Genes: 1590_._198_._peg_._2281 or 1590_._198_._peg_._925

6. CTP:D-Tagatose 6-phosphate 1-phosphotransferase, EC 2.7.1.11
   CTP + D-Tagatose 6-phosphate <=> H+ + CDP + D-Tagatose 1,6-biphosphate  (cytosol)
   Genes: 1590_._198_._peg_._2281 or 1590_._198_._peg_._925

7. ATP:D-tagatose-6-phosphate 1-phosphotransferase, EC 2.7.1.11, 2.7.1.144, 2.7.1.56
   ATP + D-Tagatose 6-phosphate <=> ADP + H+ + D-Tagatose 1,6-biphosphate  (cytosol)
   Genes: 1590_._198_._peg_._664 or 1590_._198_._peg_._153 or (1590_._198_._peg_._2281 or 1590_._198_._peg_._925) or 1590_._198_._peg_._1844

8. ITP:D-Tagatose 6-phosphate 1-phosphotransferase, EC 2.7.1.11
   ITP + D-Tagatose 6-phosphate <=> H+ + IDP + D-Tagatose 1,6-biphosphate  (cytosol)
   Genes: 1590_._198_._peg_._2281 or 1590_._198_._peg_._925

9. Galactitol-1-phosphate:NAD oxidoreductase, EC 1.1.1.-, 1.1.1.251
   NAD + Galactitol 1-phosphate <=> NADH + H+ + D-Tagatose 6-phosphate  (cytosol)
   Genes: 1590_._198_._peg_._1889 or 1590_._198_._peg_._1889

10. a-galactosidase (stachyose), EC 3.2.1.22
   H2O + Stachyose => Galactose + Melitose  (cytosol)
   Genes: 1590_._198_._peg_._1847

11. melibiose galactohydrolase, EC 3.2.1.22
   H2O + Melibiose <=> D-Glucose + Galactose  (cytosol)
   Genes: 1590_._198_._peg_._1847

12. ATP:D-galactose 1-phosphotransferase, EC 2.7.1.6
   ATP + Galactose <=> ADP + H+ + D-Galactose 1-phosphate  (cytosol)
   Genes: 1590_._198_._peg_._1844

13. Raffinose galactohydrolase, EC 3.2.1.22
   H2O + Melitose => Sucrose + Galactose  (cytosol)
   Genes: 1590_._198_._peg_._1847

14. sucrose glucohydrolase, EC 3.2.1.10, 3.2.1.20, 3.2.1.48
   H2O + Sucrose => D-Glucose + D-Fructose  (cytosol)
   Genes: (1590_._198_._peg_._1954 or 1590_._198_._peg_._2161 or 1590_._198_._peg_._2175 or 1590_._198_._peg_._2178) or 1590_._198_._peg_._1958

15. 2-dehydro-3-deoxy-D-galactonate-6-phosphate D-glyceraldehyde-3-phosphate-lyase (pyruvate-forming), EC 4.1.2.21, 4.1.2.55
   2-Dehydro-3-deoxy-D-galactonate 6-phosphate <=> Pyruvate + Glyceraldehyde3-phosphate  (cytosol)
   Genes: 1590_._198_._peg_._786

16. rxn03838, EC 3.2.1.22
   H2O + Manninotriose => Galactose + Melibiose  (cytosol)
   Genes: 1590_._198_._peg_._1847

Subsystem: Galactose metabolism